Cardiolipin Biosynthesis CL(16:1(9Z)/20:4(5Z,8Z,11Z,14Z)/20:3(11Z,14Z,17Z)/22:5(7Z,10Z,13Z,16Z,19Z)) (SMP0211097)

Organism: Homo sapiens
Category: Metabolic

Description:
Cardiolipin (CL) is an important component of the inner mitochondrial membrane where it constitutes about 20% of the total lipid composition. It is essential for the optimal function of numerous enzymes that are involved in mitochondrial energy metabolism (Wikipedia). Cardiolipin biosynthesis occurs mainly in the mitochondria, but there also exists an alternative synthesis route for CDP-diacylglycerol that takes place in the endoplasmic reticulum. This second route may supplement this pathway. All membrane-localized enzymes are coloured dark green in the image. First, dihydroxyacetone phosphate (or glycerone phosphate) from glycolysis is used by the cytosolic enzyme glycerol-3-phosphate dehydrogenase [NAD(+)] to synthesize sn-glycerol 3-phosphate. Second, the mitochondrial outer membrane enzyme glycerol-3-phosphate acyltransferase esterifies an acyl-group to the sn-1 position of sn-glycerol 3-phosphate to form 1-acyl-sn-glycerol 3-phosphate (lysophosphatidic acid or LPA). Third, the enzyme 1-acyl-sn-glycerol-3-phosphate acyltransferase converts LPA into phosphatidic acid (PA or 1,2-diacyl-sn-glycerol 3-phosphate) by esterifying an acyl-group to the sn-2 position of the glycerol backbone. PA is then transferred to the inner mitochondrial membrane to continue cardiolipin synthesis. Fourth, magnesium-dependent phosphatidate cytidylyltransferase catalyzes the conversion of PA into CDP-diacylglycerol. Fifth, CDP-diacylglycerol--glycerol-3-phosphate 3-phosphatidyltransferase synthesizes phosphatidylglycerophosphate (PGP). Sixth, phosphatidylglycerophosphatase and protein-tyrosine phosphatase dephosphorylates PGP to form phosphatidylglycerol (PG). Last, cardiolipin synthase catalyzes the synthesis of cardiolipin by transferring a phosphatidyl group from a second CDP-diacylglycerol to PG. It requires a divalent metal cation cofactor.

References:
PMID 16678169, PMID 21173190, PMID 22409430, PMID 16460752, PMID 24549054, PMID 7772607, PMID 14702039, PMID 17974005